AGORA2 Erysipelotrichaceae nov ERR1022369: Histidine metabolism
Organism: Erysipelotrichaceae nov ERR1022369
11 reactions and 12 genes.

1. ATP phosphoribosyltransferase, EC 2.4.2.17
   ATP + 5-Phospho-alpha-D-ribose 1-diphosphate -> Diphosphate + 1-(5-Phosphoribosyl)-ATP  (cytosol)
   Genes: ERR1022369.contigs.RAST.CDS.2542 or (unknown gene and ERR1022369.contigs.RAST.CDS.2541)

2. phosphoribosyl-ATP pyrophosphatase, EC 3.6.1.31
   H2O + 1-(5-Phosphoribosyl)-ATP -> H+ + Diphosphate + 1-(5-Phosphoribosyl)-AMP  (cytosol)
   Genes: ERR1022369.contigs.RAST.CDS.2550 and (ERR1022369.contigs.RAST.CDS.2550 or ERR1022369.contigs.RAST.CDS.2549)

3. phosphoribosyl-AMP cyclohydrolase, EC 3.5.4.19
   H2O + 1-(5-Phosphoribosyl)-AMP -> 1-(5-Phosphoribosyl)-5-[(5-phosphoribosylamino)methylideneamino]imidazole-4-carboxamide  (cytosol)
   Genes: ERR1022369.contigs.RAST.CDS.2550 and (ERR1022369.contigs.RAST.CDS.2549 or ERR1022369.contigs.RAST.CDS.2550)

4. 1-(5-phosphoribosyl)-5-[(5-phosphoribosylamino)methylideneamino)imidazole-4-carboxamide isomerase, EC 5.3.1.16
   1-(5-Phosphoribosyl)-5-[(5-phosphoribosylamino)methylideneamino]imidazole-4-carboxamide <-> 5-[(5-phospho-1-deoxyribulos-1-ylamino)methylideneamino]-1-(5-phosphoribosyl)imidazole-4-carboxamide  (cytosol)
   Genes: ERR1022369.contigs.RAST.CDS.2547

5. Imidazole-glycerol-3-phosphate synthase, EC 2.4.2.-
   L-glutamine + 5-[(5-phospho-1-deoxyribulos-1-ylamino)methylideneamino]-1-(5-phosphoribosyl)imidazole-4-carboxamide -> 5-Amino-1-(5-Phospho-D-ribosyl)imidazole-4-carboxamide + D-erythro-1-(Imidazol-4-yl)glycerol 3-phosphate + L-glutamate + H+  (cytosol)
   Genes: ERR1022369.contigs.RAST.CDS.2546 and ERR1022369.contigs.RAST.CDS.2548

6. imidazoleglycerol-phosphate dehydratase, EC 4.2.1.19
   D-erythro-1-(Imidazol-4-yl)glycerol 3-phosphate -> H2O + 3-(Imidazol-4-yl)-2-oxopropyl phosphate  (cytosol)
   Genes: ERR1022369.contigs.RAST.CDS.2545

7. Histidinol-phosphate aminotransferase (EC 2.6.1.9)
   2-Oxoglutarate + L-Histidinol phosphate <-> L-glutamate + 3-(Imidazol-4-yl)-2-oxopropyl phosphate  (cytosol)
   Genes: ERR1022369.contigs.RAST.CDS.2544 and unknown gene

8. histidinol-phosphatase, EC 3.1.3.15
   H2O + L-Histidinol phosphate -> L-Histidinol + phosphate  (cytosol)
   Genes: ERR1022369.contigs.RAST.CDS.3977

9. L-histidinol:NAD+ oxidoreductase
   L-Histidinol + NAD+ <-> H+ + L-Histidinal + NADH  (cytosol)
   Genes: ERR1022369.contigs.RAST.CDS.2543

10. L-histidinal:NAD+ oxidoreductase
   H2O + L-Histidinal + NAD+ -> 2 H+ + L-histidine + NADH  (cytosol)
   Genes: ERR1022369.contigs.RAST.CDS.2543

11. Imidazole Acetaldeyde Dehydrogenase, EC 1.2.1.3
   H2O + imidazole-4-acetaldehyde + NAD+ -> 2 H+ + imidazol-4-ylacetate + NADH  (cytosol)
   Genes: ERR1022369.contigs.RAST.CDS.3430

Genes: ERR1022369.contigs.RAST.CDS.2542, ERR1022369.contigs.RAST.CDS.2541, ERR1022369.contigs.RAST.CDS.2543, ERR1022369.contigs.RAST.CDS.3977, ERR1022369.contigs.RAST.CDS.2544, ERR1022369.contigs.RAST.CDS.2546, ERR1022369.contigs.RAST.CDS.2548, ERR1022369.contigs.RAST.CDS.2545, ERR1022369.contigs.RAST.CDS.3430, ERR1022369.contigs.RAST.CDS.2550, ERR1022369.contigs.RAST.CDS.2549, ERR1022369.contigs.RAST.CDS.2547